Pathway: Metabolic pathways - Rhinolophus ferrumequinum (greater horseshoe bat) (part 1 of 15)
KEGG pathway rfq01100
Organism: Rhinolophus ferrumequinum (greater horseshoe bat) (Eukaryotes > Animals > Mammals > Chiroptera)
The steps and any description are KEGG's general ones. This genome's genes are matched to them by orthology.
Class: Pathway map

Fatty acid biosynthesis, elongation (module M00083, complete in this genome):
1. Acetyl-[acyl-carrier protein] + Malonyl-[acyl-carrier protein] <=> Acetoacetyl-[acp]. Acetyl-[acyl-carrier protein] + Malonyl-[acyl-carrier protein] <=> Acetoacetyl-[acp] + CO2 + Acyl-carrier protein (R04355, EC 2.3.1.179, 2.3.1.85). Catalysed by fatty acid synthase, animal type: FASN (117013046); 3-oxoacyl-[acyl-carrier-protein] synthase II: OXSM (117036935).
2. Acetoacetyl-[acp] <=> (3R)-3-Hydroxybutanoyl-[acyl-carrier protein]. (3R)-3-Hydroxybutanoyl-[acyl-carrier protein] + NADP+ <=> Acetoacetyl-[acp] + NADPH + H+ (R04533, EC 2.3.1.85, 1.1.1.-). Catalysed by fatty acid synthase, animal type: FASN; carbonyl reductase 4 / 3-oxoacyl-[acyl-carrier protein] reductase beta subunit: CBR4 (117037424).
3. (3R)-3-Hydroxybutanoyl-[acyl-carrier protein] <=> But-2-enoyl-[acyl-carrier protein]. (3R)-3-Hydroxybutanoyl-[acyl-carrier protein] <=> But-2-enoyl-[acyl-carrier protein] + H2O (R04428, EC 2.3.1.85, 4.2.1.-). Catalysed by fatty acid synthase, animal type: FASN; 3-hydroxyacyl-thioester dehydratase, animal type: HTD2 (117037176).
4. But-2-enoyl-[acyl-carrier protein] <=> Butyryl-[acp]. Butyryl-[acp] + NADP+ <=> But-2-enoyl-[acyl-carrier protein] + NADPH + H+ (R04430, EC 2.3.1.85, 1.3.1.-). Catalysed by fatty acid synthase, animal type: FASN; mitochondrial enoyl-[acyl-carrier protein] reductase / trans-2-enoyl-CoA reductase: MECR (117027429).
5. Butyryl-[acp] + Malonyl-[acyl-carrier protein] <=> 3-Oxohexanoyl-[acp]. Butyryl-[acp] + Malonyl-[acyl-carrier protein] <=> 3-Oxohexanoyl-[acp] + CO2 + Acyl-carrier protein (R04952, EC 2.3.1.179, 2.3.1.85). Catalysed by fatty acid synthase, animal type: FASN; 3-oxoacyl-[acyl-carrier-protein] synthase II: OXSM.
6. 3-Oxohexanoyl-[acp] <=> (3R)-3-Hydroxyhexanoyl-[acyl-carrier protein]. (3R)-3-Hydroxyhexanoyl-[acyl-carrier protein] + NADP+ <=> 3-Oxohexanoyl-[acp] + NADPH + H+ (R04953, EC 2.3.1.85, 1.1.1.-). Catalysed by fatty acid synthase, animal type: FASN; carbonyl reductase 4 / 3-oxoacyl-[acyl-carrier protein] reductase beta subunit: CBR4.
7. (3R)-3-Hydroxyhexanoyl-[acyl-carrier protein] <=> trans-Hex-2-enoyl-[acp]. (3R)-3-Hydroxyhexanoyl-[acyl-carrier protein] <=> trans-Hex-2-enoyl-[acp] + H2O (R04954, EC 2.3.1.85, 4.2.1.-). Catalysed by fatty acid synthase, animal type: FASN; 3-hydroxyacyl-thioester dehydratase, animal type: HTD2.
8. trans-Hex-2-enoyl-[acp] <=> Hexanoyl-[acp]. Hexanoyl-[acp] + NADP+ <=> trans-Hex-2-enoyl-[acp] + NADPH + H+ (R04956, EC 2.3.1.85, 1.3.1.-). Catalysed by fatty acid synthase, animal type: FASN; mitochondrial enoyl-[acyl-carrier protein] reductase / trans-2-enoyl-CoA reductase: MECR.
9. Hexanoyl-[acp] + Malonyl-[acyl-carrier protein] <=> 3-Oxooctanoyl-[acp]. Hexanoyl-[acp] + Malonyl-[acyl-carrier protein] <=> 3-Oxooctanoyl-[acp] + CO2 + Acyl-carrier protein (R04957, EC 2.3.1.179, 2.3.1.85). Catalysed by fatty acid synthase, animal type: FASN; 3-oxoacyl-[acyl-carrier-protein] synthase II: OXSM.
10. 3-Oxooctanoyl-[acp] <=> (3R)-3-Hydroxyoctanoyl-[acyl-carrier protein]. (3R)-3-Hydroxyoctanoyl-[acyl-carrier protein] + NADP+ <=> 3-Oxooctanoyl-[acp] + NADPH + H+ (R04536, EC 2.3.1.85, 1.1.1.-). Catalysed by fatty acid synthase, animal type: FASN; carbonyl reductase 4 / 3-oxoacyl-[acyl-carrier protein] reductase beta subunit: CBR4.
11. (3R)-3-Hydroxyoctanoyl-[acyl-carrier protein] <=> trans-Oct-2-enoyl-[acp]. (3R)-3-Hydroxyoctanoyl-[acyl-carrier protein] <=> trans-Oct-2-enoyl-[acp] + H2O (R04537, EC 2.3.1.85, 4.2.1.-). Catalysed by fatty acid synthase, animal type: FASN; 3-hydroxyacyl-thioester dehydratase, animal type: HTD2.
12. trans-Oct-2-enoyl-[acp] <=> Octanoyl-[acp]. Octanoyl-[acp] + NADP+ <=> trans-Oct-2-enoyl-[acp] + NADPH + H+ (R04959, EC 2.3.1.85, 1.3.1.-). Catalysed by fatty acid synthase, animal type: FASN; mitochondrial enoyl-[acyl-carrier protein] reductase / trans-2-enoyl-CoA reductase: MECR.
13. Octanoyl-[acp] + Malonyl-[acyl-carrier protein] <=> 3-Oxodecanoyl-[acp]. Octanoyl-[acp] + Malonyl-[acyl-carrier protein] <=> 3-Oxodecanoyl-[acp] + CO2 + Acyl-carrier protein (R04960, EC 2.3.1.179, 2.3.1.85). Catalysed by fatty acid synthase, animal type: FASN; 3-oxoacyl-[acyl-carrier-protein] synthase II: OXSM.
14. 3-Oxodecanoyl-[acp] <=> (3R)-3-Hydroxydecanoyl-[acyl-carrier protein]. (3R)-3-Hydroxydecanoyl-[acyl-carrier protein] + NADP+ <=> 3-Oxodecanoyl-[acp] + NADPH (R04534, EC 2.3.1.85, 1.1.1.-). Catalysed by fatty acid synthase, animal type: FASN; carbonyl reductase 4 / 3-oxoacyl-[acyl-carrier protein] reductase beta subunit: CBR4.
15. (3R)-3-Hydroxydecanoyl-[acyl-carrier protein] <=> trans-Dec-2-enoyl-[acp]. (3R)-3-Hydroxydecanoyl-[acyl-carrier protein] <=> trans-Dec-2-enoyl-[acp] + H2O (R04535, EC 2.3.1.85, 4.2.1.-). Catalysed by fatty acid synthase, animal type: FASN; 3-hydroxyacyl-thioester dehydratase, animal type: HTD2.
16. trans-Dec-2-enoyl-[acp] <=> Decanoyl-[acp]. Decanoyl-[acp] + NADP+ <=> trans-Dec-2-enoyl-[acp] + NADPH + H+ (R04962, EC 2.3.1.85, 1.3.1.-). Catalysed by fatty acid synthase, animal type: FASN; mitochondrial enoyl-[acyl-carrier protein] reductase / trans-2-enoyl-CoA reductase: MECR.
17. Decanoyl-[acp] + Malonyl-[acyl-carrier protein] <=> 3-Oxododecanoyl-[acp]. Decanoyl-[acp] + Malonyl-[acyl-carrier protein] <=> 3-Oxododecanoyl-[acp] + CO2 + Acyl-carrier protein (R04963, EC 2.3.1.179, 2.3.1.85). Catalysed by fatty acid synthase, animal type: FASN; 3-oxoacyl-[acyl-carrier-protein] synthase II: OXSM.
18. 3-Oxododecanoyl-[acp] <=> (3R)-3-Hydroxydodecanoyl-[acyl-carrier protein]. (3R)-3-Hydroxydodecanoyl-[acyl-carrier protein] + NADP+ <=> 3-Oxododecanoyl-[acp] + NADPH + H+ (R04964, EC 2.3.1.85, 1.1.1.-). Catalysed by fatty acid synthase, animal type: FASN; carbonyl reductase 4 / 3-oxoacyl-[acyl-carrier protein] reductase beta subunit: CBR4.
19. (3R)-3-Hydroxydodecanoyl-[acyl-carrier protein] <=> trans-Dodec-2-enoyl-[acp]. (3R)-3-Hydroxydodecanoyl-[acyl-carrier protein] <=> trans-Dodec-2-enoyl-[acp] + H2O (R04965, EC 2.3.1.85, 4.2.1.-). Catalysed by fatty acid synthase, animal type: FASN; 3-hydroxyacyl-thioester dehydratase, animal type: HTD2.
20. trans-Dodec-2-enoyl-[acp] <=> Dodecanoyl-[acyl-carrier protein]. Dodecanoyl-[acyl-carrier protein] + NADP+ <=> trans-Dodec-2-enoyl-[acp] + NADPH + H+ (R04725, EC 2.3.1.85, 1.3.1.-). Catalysed by fatty acid synthase, animal type: FASN; mitochondrial enoyl-[acyl-carrier protein] reductase / trans-2-enoyl-CoA reductase: MECR.
21. Dodecanoyl-[acyl-carrier protein] + Malonyl-[acyl-carrier protein] <=> 3-Oxotetradecanoyl-[acp]. Dodecanoyl-[acyl-carrier protein] + Malonyl-[acyl-carrier protein] <=> 3-Oxotetradecanoyl-[acp] + CO2 + Acyl-carrier protein (R04726, EC 2.3.1.179, 2.3.1.85). Catalysed by fatty acid synthase, animal type: FASN; 3-oxoacyl-[acyl-carrier-protein] synthase II: OXSM.
22. 3-Oxotetradecanoyl-[acp] <=> (3R)-3-Hydroxytetradecanoyl-[acyl-carrier protein]. (3R)-3-Hydroxytetradecanoyl-[acyl-carrier protein] + NADP+ <=> 3-Oxotetradecanoyl-[acp] + NADPH + H+ (R04566, EC 2.3.1.85, 1.1.1.-). Catalysed by fatty acid synthase, animal type: FASN; carbonyl reductase 4 / 3-oxoacyl-[acyl-carrier protein] reductase beta subunit: CBR4.
23. (3R)-3-Hydroxytetradecanoyl-[acyl-carrier protein] <=> trans-Tetradec-2-enoyl-[acp]. (3R)-3-Hydroxytetradecanoyl-[acyl-carrier protein] <=> trans-Tetradec-2-enoyl-[acp] + H2O (R04568, EC 2.3.1.85, 4.2.1.-). Catalysed by fatty acid synthase, animal type: FASN; 3-hydroxyacyl-thioester dehydratase, animal type: HTD2.
24. trans-Tetradec-2-enoyl-[acp] <=> Tetradecanoyl-[acp]. Tetradecanoyl-[acp] + NADP+ <=> trans-Tetradec-2-enoyl-[acp] + NADPH + H+ (R04967, EC 2.3.1.85, 1.3.1.-). Catalysed by fatty acid synthase, animal type: FASN; mitochondrial enoyl-[acyl-carrier protein] reductase / trans-2-enoyl-CoA reductase: MECR.
25. Tetradecanoyl-[acp] + Malonyl-[acyl-carrier protein] <=> 3-Oxohexadecanoyl-[acp]. Tetradecanoyl-[acp] + Malonyl-[acyl-carrier protein] <=> 3-Oxohexadecanoyl-[acp] + CO2 + Acyl-carrier protein (R04968, EC 2.3.1.179, 2.3.1.85). Catalysed by fatty acid synthase, animal type: FASN; 3-oxoacyl-[acyl-carrier-protein] synthase II: OXSM.
26. 3-Oxohexadecanoyl-[acp] <=> (3R)-3-Hydroxypalmitoyl-[acyl-carrier protein]. (3R)-3-Hydroxypalmitoyl-[acyl-carrier protein] + NADP+ <=> 3-Oxohexadecanoyl-[acp] + NADPH + H+ (R04543, EC 2.3.1.85, 1.1.1.-). Catalysed by fatty acid synthase, animal type: FASN; carbonyl reductase 4 / 3-oxoacyl-[acyl-carrier protein] reductase beta subunit: CBR4.
27. (3R)-3-Hydroxypalmitoyl-[acyl-carrier protein] <=> trans-Hexadec-2-enoyl-[acp]. (3R)-3-Hydroxypalmitoyl-[acyl-carrier protein] <=> trans-Hexadec-2-enoyl-[acp] + H2O (R04544, EC 2.3.1.85, 4.2.1.-). Catalysed by fatty acid synthase, animal type: FASN; 3-hydroxyacyl-thioester dehydratase, animal type: HTD2.
28. trans-Hexadec-2-enoyl-[acp] <=> Hexadecanoyl-[acp]. Hexadecanoyl-[acp] + NADP+ <=> trans-Hexadec-2-enoyl-[acp] + NADPH + H+ (R04970, EC 2.3.1.85, 1.3.1.-). Catalysed by fatty acid synthase, animal type: FASN; mitochondrial enoyl-[acyl-carrier protein] reductase / trans-2-enoyl-CoA reductase: MECR.

beta-Oxidation (module M00087, complete in this genome):
1. Palmitoyl-CoA <=> trans-Hexadec-2-enoyl-CoA. Palmitoyl-CoA + FAD <=> trans-Hexadec-2-enoyl-CoA + FADH2 (R01279, EC 1.3.3.6, 1.3.8.7, 1.3.8.8, 1.3.8.9). Catalysed by acyl-CoA oxidase: ACOX1 (117013010), ACOX3 (117022138); acyl-CoA dehydrogenase: ACADM (117027017); long-chain-acyl-CoA dehydrogenase: ACADL (117025612); very long chain acyl-CoA dehydrogenase: ACADVL (117012846).
2. trans-Hexadec-2-enoyl-CoA <=> (S)-3-Hydroxyhexadecanoyl-CoA. (S)-3-Hydroxyhexadecanoyl-CoA <=> trans-Hexadec-2-enoyl-CoA + H2O (R04738, EC 4.2.1.17). Catalysed by enoyl-CoA hydratase: ECHS1 (117036306); enoyl-CoA hydratase / 3-hydroxyacyl-CoA dehydrogenase / 3,2-trans-enoyl-CoA isomerase: EHHADH (117036016); enoyl-CoA hydratase / long-chain 3-hydroxyacyl-CoA dehydrogenase: HADHA (117033224).
3. (S)-3-Hydroxyhexadecanoyl-CoA <=> 3-Oxopalmitoyl-CoA. (S)-3-Hydroxyhexadecanoyl-CoA + NAD+ <=> 3-Oxopalmitoyl-CoA + NADH + H+ (R04737, EC 1.1.1.211, 1.1.1.35). Catalysed by 3-hydroxyacyl-CoA dehydrogenase: HADH (117022557); enoyl-CoA hydratase / 3-hydroxyacyl-CoA dehydrogenase / 3,2-trans-enoyl-CoA isomerase: EHHADH; enoyl-CoA hydratase / long-chain 3-hydroxyacyl-CoA dehydrogenase: HADHA.
4. 3-Oxopalmitoyl-CoA <=> Tetradecanoyl-CoA + Acetyl-CoA. Tetradecanoyl-CoA + Acetyl-CoA <=> CoA + 3-Oxopalmitoyl-CoA (R03991, EC 2.3.1.16). Catalysed by acetyl-CoA acyltransferase 2: ACAA2 (117011944); acetyl-CoA acyltransferase: HADHB (117033225); acetyl-CoA acyltransferase 1: ACAA1 (117036628).
5. Tetradecanoyl-CoA <=> trans-Tetradec-2-enoyl-CoA. Tetradecanoyl-CoA + FAD <=> trans-Tetradec-2-enoyl-CoA + FADH2 (R03990, EC 1.3.3.6, 1.3.8.7, 1.3.8.8, 1.3.8.9). Catalysed by acyl-CoA oxidase: ACOX1, ACOX3; acyl-CoA dehydrogenase: ACADM; long-chain-acyl-CoA dehydrogenase: ACADL; very long chain acyl-CoA dehydrogenase: ACADVL.
6. trans-Tetradec-2-enoyl-CoA <=> (S)-3-Hydroxytetradecanoyl-CoA. (S)-3-Hydroxytetradecanoyl-CoA <=> trans-Tetradec-2-enoyl-CoA + H2O (R04740, EC 4.2.1.17). Catalysed by enoyl-CoA hydratase: ECHS1; enoyl-CoA hydratase / 3-hydroxyacyl-CoA dehydrogenase / 3,2-trans-enoyl-CoA isomerase: EHHADH; enoyl-CoA hydratase / long-chain 3-hydroxyacyl-CoA dehydrogenase: HADHA.
7. (S)-3-Hydroxytetradecanoyl-CoA <=> 3-Oxotetradecanoyl-CoA. (S)-3-Hydroxytetradecanoyl-CoA + NAD+ <=> 3-Oxotetradecanoyl-CoA + NADH (R04739, EC 1.1.1.211, 1.1.1.35). Catalysed by 3-hydroxyacyl-CoA dehydrogenase: HADH; enoyl-CoA hydratase / 3-hydroxyacyl-CoA dehydrogenase / 3,2-trans-enoyl-CoA isomerase: EHHADH; enoyl-CoA hydratase / long-chain 3-hydroxyacyl-CoA dehydrogenase: HADHA.
8. 3-Oxotetradecanoyl-CoA <=> Lauroyl-CoA + Acetyl-CoA. Lauroyl-CoA + Acetyl-CoA <=> CoA + 3-Oxotetradecanoyl-CoA (R03858, EC 2.3.1.16). Catalysed by acetyl-CoA acyltransferase 2: ACAA2; acetyl-CoA acyltransferase: HADHB; acetyl-CoA acyltransferase 1: ACAA1.
9. Lauroyl-CoA <=> 2-trans-Dodecenoyl-CoA. Lauroyl-CoA + FAD <=> 2-trans-Dodecenoyl-CoA + FADH2 (R03857, EC 1.3.3.6, 1.3.8.7, 1.3.8.8). Catalysed by acyl-CoA oxidase: ACOX1, ACOX3; acyl-CoA dehydrogenase: ACADM; long-chain-acyl-CoA dehydrogenase: ACADL.
10. 2-trans-Dodecenoyl-CoA <=> (S)-3-Hydroxydodecanoyl-CoA. (S)-3-Hydroxydodecanoyl-CoA <=> 2-trans-Dodecenoyl-CoA + H2O (R04170, EC 4.2.1.17). Catalysed by enoyl-CoA hydratase: ECHS1; enoyl-CoA hydratase / 3-hydroxyacyl-CoA dehydrogenase / 3,2-trans-enoyl-CoA isomerase: EHHADH; enoyl-CoA hydratase / long-chain 3-hydroxyacyl-CoA dehydrogenase: HADHA.
11. (S)-3-Hydroxydodecanoyl-CoA <=> 3-Oxododecanoyl-CoA. (S)-3-Hydroxydodecanoyl-CoA + NAD+ <=> 3-Oxododecanoyl-CoA + NADH + H+ (R04741, EC 1.1.1.211, 1.1.1.35). Catalysed by 3-hydroxyacyl-CoA dehydrogenase: HADH; enoyl-CoA hydratase / 3-hydroxyacyl-CoA dehydrogenase / 3,2-trans-enoyl-CoA isomerase: EHHADH; enoyl-CoA hydratase / long-chain 3-hydroxyacyl-CoA dehydrogenase: HADHA.
12. 3-Oxododecanoyl-CoA <=> Decanoyl-CoA + Acetyl-CoA. Decanoyl-CoA + Acetyl-CoA <=> CoA + 3-Oxododecanoyl-CoA (R04742, EC 2.3.1.16). Catalysed by acetyl-CoA acyltransferase 2: ACAA2; acetyl-CoA acyltransferase: HADHB; acetyl-CoA acyltransferase 1: ACAA1.
13. Decanoyl-CoA <=> trans-Dec-2-enoyl-CoA. Decanoyl-CoA + FAD <=> trans-Dec-2-enoyl-CoA + FADH2 (R04754, EC 1.3.3.6, 1.3.8.7, 1.3.8.8). Catalysed by acyl-CoA oxidase: ACOX1, ACOX3; acyl-CoA dehydrogenase: ACADM; long-chain-acyl-CoA dehydrogenase: ACADL.
14. trans-Dec-2-enoyl-CoA <=> (S)-Hydroxydecanoyl-CoA. (S)-Hydroxydecanoyl-CoA <=> trans-Dec-2-enoyl-CoA + H2O (R04744, EC 4.2.1.17). Catalysed by enoyl-CoA hydratase: ECHS1; enoyl-CoA hydratase / 3-hydroxyacyl-CoA dehydrogenase / 3,2-trans-enoyl-CoA isomerase: EHHADH; enoyl-CoA hydratase / long-chain 3-hydroxyacyl-CoA dehydrogenase: HADHA.
15. (S)-Hydroxydecanoyl-CoA <=> 3-Oxodecanoyl-CoA. (S)-Hydroxydecanoyl-CoA + NAD+ <=> 3-Oxodecanoyl-CoA + NADH + H+ (R04743, EC 1.1.1.211, 1.1.1.35). Catalysed by 3-hydroxyacyl-CoA dehydrogenase: HADH; enoyl-CoA hydratase / 3-hydroxyacyl-CoA dehydrogenase / 3,2-trans-enoyl-CoA isomerase: EHHADH; enoyl-CoA hydratase / long-chain 3-hydroxyacyl-CoA dehydrogenase: HADHA.
16. 3-Oxodecanoyl-CoA <=> Octanoyl-CoA + Acetyl-CoA. Octanoyl-CoA + Acetyl-CoA <=> CoA + 3-Oxodecanoyl-CoA (R03778, EC 2.3.1.16). Catalysed by acetyl-CoA acyltransferase 2: ACAA2; acetyl-CoA acyltransferase: HADHB; acetyl-CoA acyltransferase 1: ACAA1.
17. Octanoyl-CoA <=> trans-Oct-2-enoyl-CoA. Octanoyl-CoA + FAD <=> trans-Oct-2-enoyl-CoA + FADH2 (R03777, EC 1.3.3.6, 1.3.8.7, 1.3.8.8). Catalysed by acyl-CoA oxidase: ACOX1, ACOX3; acyl-CoA dehydrogenase: ACADM; long-chain-acyl-CoA dehydrogenase: ACADL.
18. trans-Oct-2-enoyl-CoA <=> (S)-3-Hydroxyoctanoyl-CoA. (S)-3-Hydroxyoctanoyl-CoA <=> trans-Oct-2-enoyl-CoA + H2O (R04746, EC 4.2.1.17). Catalysed by enoyl-CoA hydratase: ECHS1; enoyl-CoA hydratase / 3-hydroxyacyl-CoA dehydrogenase / 3,2-trans-enoyl-CoA isomerase: EHHADH; enoyl-CoA hydratase / long-chain 3-hydroxyacyl-CoA dehydrogenase: HADHA.
19. (S)-3-Hydroxyoctanoyl-CoA <=> 3-Oxooctanoyl-CoA. (S)-3-Hydroxyoctanoyl-CoA + NAD+ <=> 3-Oxooctanoyl-CoA + NADH + H+ (R04745, EC 1.1.1.211, 1.1.1.35). Catalysed by 3-hydroxyacyl-CoA dehydrogenase: HADH; enoyl-CoA hydratase / 3-hydroxyacyl-CoA dehydrogenase / 3,2-trans-enoyl-CoA isomerase: EHHADH; enoyl-CoA hydratase / long-chain 3-hydroxyacyl-CoA dehydrogenase: HADHA.
20. 3-Oxooctanoyl-CoA <=> Hexanoyl-CoA + Acetyl-CoA. Hexanoyl-CoA + Acetyl-CoA <=> CoA + 3-Oxooctanoyl-CoA (R04747, EC 2.3.1.16). Catalysed by acetyl-CoA acyltransferase 2: ACAA2; acetyl-CoA acyltransferase: HADHB; acetyl-CoA acyltransferase 1: ACAA1.
21. Hexanoyl-CoA <=> trans-Hex-2-enoyl-CoA. Hexanoyl-CoA + FAD <=> trans-Hex-2-enoyl-CoA + FADH2 (R04751, EC 1.3.3.6, 1.3.8.1, 1.3.8.5, 1.3.8.7, 1.3.8.8). Catalysed by acyl-CoA oxidase: ACOX1, ACOX3; butyryl-CoA dehydrogenase: ACADS (117017862); acyl-CoA dehydrogenase: ACADM; long-chain-acyl-CoA dehydrogenase: ACADL; short-chain 2-methylacyl-CoA dehydrogenase: 117018663, ACADSB (117036024).
22. trans-Hex-2-enoyl-CoA <=> (S)-Hydroxyhexanoyl-CoA. (S)-Hydroxyhexanoyl-CoA <=> trans-Hex-2-enoyl-CoA + H2O (R04749, EC 4.2.1.17). Catalysed by enoyl-CoA hydratase: ECHS1; enoyl-CoA hydratase / 3-hydroxyacyl-CoA dehydrogenase / 3,2-trans-enoyl-CoA isomerase: EHHADH; enoyl-CoA hydratase / long-chain 3-hydroxyacyl-CoA dehydrogenase: HADHA.
23. (S)-Hydroxyhexanoyl-CoA <=> 3-Oxohexanoyl-CoA. (S)-Hydroxyhexanoyl-CoA + NAD+ <=> 3-Oxohexanoyl-CoA + NADH + H+ (R04748, EC 1.1.1.211, 1.1.1.35). Catalysed by 3-hydroxyacyl-CoA dehydrogenase: HADH; enoyl-CoA hydratase / 3-hydroxyacyl-CoA dehydrogenase / 3,2-trans-enoyl-CoA isomerase: EHHADH; enoyl-CoA hydratase / long-chain 3-hydroxyacyl-CoA dehydrogenase: HADHA.
24. 3-Oxohexanoyl-CoA <=> Butanoyl-CoA + Acetyl-CoA. Acetyl-CoA + Butanoyl-CoA <=> CoA + 3-Oxohexanoyl-CoA (R01177, EC 2.3.1.16, 2.3.1.9). Catalysed by acetyl-CoA C-acetyltransferase: ACAT2 (117020086), ACAT1 (117030558); acetyl-CoA acyltransferase 2: ACAA2; acetyl-CoA acyltransferase: HADHB; acetyl-CoA acyltransferase 1: ACAA1.
25. Butanoyl-CoA <=> Crotonoyl-CoA. Butanoyl-CoA + FAD <=> FADH2 + Crotonoyl-CoA (R01175, EC 1.3.3.6, 1.3.8.1, 1.3.8.7). Catalysed by acyl-CoA oxidase: ACOX1, ACOX3; butyryl-CoA dehydrogenase: ACADS; acyl-CoA dehydrogenase: ACADM; short-chain 2-methylacyl-CoA dehydrogenase: 117018663, ACADSB.
26. Crotonoyl-CoA <=> (S)-3-Hydroxybutanoyl-CoA. (S)-3-Hydroxybutanoyl-CoA <=> Crotonoyl-CoA + H2O (R03026, EC 4.2.1.17). Catalysed by enoyl-CoA hydratase: ECHS1; enoyl-CoA hydratase / 3-hydroxyacyl-CoA dehydrogenase / 3,2-trans-enoyl-CoA isomerase: EHHADH; enoyl-CoA hydratase / long-chain 3-hydroxyacyl-CoA dehydrogenase: HADHA.
27. (S)-3-Hydroxybutanoyl-CoA <=> Acetoacetyl-CoA. (S)-3-Hydroxybutanoyl-CoA + NAD+ <=> Acetoacetyl-CoA + NADH + H+ (R01975, EC 1.1.1.35). Catalysed by 3-hydroxyacyl-CoA dehydrogenase: HADH; enoyl-CoA hydratase / 3-hydroxyacyl-CoA dehydrogenase / 3,2-trans-enoyl-CoA isomerase: EHHADH.
28. Acetoacetyl-CoA <=> Acetyl-CoA. 2 Acetyl-CoA <=> CoA + Acetoacetyl-CoA (R00238, EC 2.3.1.16, 2.3.1.9). Catalysed by acetyl-CoA C-acetyltransferase: ACAT2, ACAT1; acetyl-CoA acyltransferase 2: ACAA2; acetyl-CoA acyltransferase: HADHB; acetyl-CoA acyltransferase 1: ACAA1.

Fatty acid elongation in mitochondria (module M00085, complete in this genome):
1. Acyl-CoA + Acetyl-CoA => 3-Oxoacyl-CoA. Acyl-CoA + Acetyl-CoA <=> CoA + 3-Oxoacyl-CoA (R00391, EC 2.3.1.16). Catalysed by acetyl-CoA acyltransferase 2: ACAA2; acetyl-CoA acyltransferase: HADHB.
2. 3-Oxoacyl-CoA => (3S)-3-Hydroxyacyl-CoA. (3S)-3-Hydroxyacyl-CoA + NAD+ <=> 3-Oxoacyl-CoA + NADH + H+ (R01778, EC 1.1.1.211, 1.1.1.35). Catalysed by 3-hydroxyacyl-CoA dehydrogenase: HADH; enoyl-CoA hydratase / long-chain 3-hydroxyacyl-CoA dehydrogenase: HADHA.
3. (3S)-3-Hydroxyacyl-CoA => trans-2,3-Dehydroacyl-CoA. (3S)-3-Hydroxyacyl-CoA <=> trans-2,3-Dehydroacyl-CoA + H2O (R02685, EC 4.2.1.17). Catalysed by enoyl-CoA hydratase: ECHS1; enoyl-CoA hydratase / long-chain 3-hydroxyacyl-CoA dehydrogenase: HADHA.
4. trans-2,3-Dehydroacyl-CoA => Acyl-CoA. Acyl-CoA + NADP+ <=> trans-2,3-Dehydroacyl-CoA + NADPH + H+ (R07162, EC 1.3.1.38). Catalysed by mitochondrial enoyl-[acyl-carrier protein] reductase / trans-2-enoyl-CoA reductase: MECR.
5. From the substrate of step 1: Butanoyl-CoA + Acetyl-CoA <=> 3-Oxohexanoyl-CoA. Reaction R01177 (ACAT2, ACAT1, ACAA2, HADHB, ACAA1), as in step 24 of module M00087.
6. 3-Oxohexanoyl-CoA <=> (S)-Hydroxyhexanoyl-CoA. Reaction R04748 (HADH, EHHADH, HADHA), as in step 23 of module M00087.
7. (S)-Hydroxyhexanoyl-CoA <=> trans-Hex-2-enoyl-CoA. Reaction R04749 (ECHS1, EHHADH, HADHA), as in step 22 of module M00087.
8. trans-Hex-2-enoyl-CoA <=> Hexanoyl-CoA. trans-Hex-2-enoyl-CoA + NADPH + H+ <=> Hexanoyl-CoA + NADP+ (R06985, EC 1.3.1.38). Catalysed by mitochondrial enoyl-[acyl-carrier protein] reductase / trans-2-enoyl-CoA reductase: MECR.
9. Hexanoyl-CoA + Acetyl-CoA <=> 3-Oxooctanoyl-CoA. Reaction R04747 (ACAA2, HADHB, ACAA1), as in step 20 of module M00087.
10. 3-Oxooctanoyl-CoA <=> (S)-3-Hydroxyoctanoyl-CoA. Reaction R04745 (HADH, EHHADH, HADHA), as in step 19 of module M00087.
11. (S)-3-Hydroxyoctanoyl-CoA <=> trans-Oct-2-enoyl-CoA. Reaction R04746 (ECHS1, EHHADH, HADHA), as in step 18 of module M00087.
12. trans-Oct-2-enoyl-CoA <=> Octanoyl-CoA. Octanoyl-CoA + NADP+ <=> trans-Oct-2-enoyl-CoA + NADPH + H+ (R03776, EC 1.3.1.38). Catalysed by mitochondrial enoyl-[acyl-carrier protein] reductase / trans-2-enoyl-CoA reductase: MECR.
13. Octanoyl-CoA + Acetyl-CoA <=> 3-Oxodecanoyl-CoA. Reaction R03778 (ACAA2, HADHB, ACAA1), as in step 16 of module M00087.
14. 3-Oxodecanoyl-CoA <=> (S)-Hydroxydecanoyl-CoA. Reaction R04743 (HADH, EHHADH, HADHA), as in step 15 of module M00087.
15. (S)-Hydroxydecanoyl-CoA <=> trans-Dec-2-enoyl-CoA. Reaction R04744 (ECHS1, EHHADH, HADHA), as in step 14 of module M00087.
16. trans-Dec-2-enoyl-CoA <=> Decanoyl-CoA. Decanoyl-CoA + NADP+ <=> trans-Dec-2-enoyl-CoA + NADPH + H+ (R04753, EC 1.3.1.38). Catalysed by mitochondrial enoyl-[acyl-carrier protein] reductase / trans-2-enoyl-CoA reductase: MECR.
17. Decanoyl-CoA + Acetyl-CoA <=> 3-Oxododecanoyl-CoA. Reaction R04742 (ACAA2, HADHB, ACAA1), as in step 12 of module M00087.
18. 3-Oxododecanoyl-CoA <=> (S)-3-Hydroxydodecanoyl-CoA. Reaction R04741 (HADH, EHHADH, HADHA), as in step 11 of module M00087.
19. (S)-3-Hydroxydodecanoyl-CoA <=> 2-trans-Dodecenoyl-CoA. Reaction R04170 (ECHS1, EHHADH, HADHA), as in step 10 of module M00087.
20. 2-trans-Dodecenoyl-CoA <=> Lauroyl-CoA. Lauroyl-CoA + NADP+ <=> 2-trans-Dodecenoyl-CoA + NADPH + H+ (R03856, EC 1.3.1.38). Catalysed by mitochondrial enoyl-[acyl-carrier protein] reductase / trans-2-enoyl-CoA reductase: MECR.
21. Lauroyl-CoA + Acetyl-CoA <=> 3-Oxotetradecanoyl-CoA. Reaction R03858 (ACAA2, HADHB, ACAA1), as in step 8 of module M00087.
22. 3-Oxotetradecanoyl-CoA <=> (S)-3-Hydroxytetradecanoyl-CoA. Reaction R04739 (HADH, EHHADH, HADHA), as in step 7 of module M00087.
23. (S)-3-Hydroxytetradecanoyl-CoA <=> trans-Tetradec-2-enoyl-CoA. Reaction R04740 (ECHS1, EHHADH, HADHA), as in step 6 of module M00087.
24. trans-Tetradec-2-enoyl-CoA <=> Tetradecanoyl-CoA. Tetradecanoyl-CoA + NADP+ <=> trans-Tetradec-2-enoyl-CoA + NADPH + H+ (R03989, EC 1.3.1.38). Catalysed by mitochondrial enoyl-[acyl-carrier protein] reductase / trans-2-enoyl-CoA reductase: MECR.
25. Tetradecanoyl-CoA + Acetyl-CoA <=> 3-Oxopalmitoyl-CoA. Reaction R03991 (ACAA2, HADHB, ACAA1), as in step 4 of module M00087.
26. 3-Oxopalmitoyl-CoA <=> (S)-3-Hydroxyhexadecanoyl-CoA. Reaction R04737 (HADH, EHHADH, HADHA), as in step 3 of module M00087.
27. (S)-3-Hydroxyhexadecanoyl-CoA <=> trans-Hexadec-2-enoyl-CoA. Reaction R04738 (ECHS1, EHHADH, HADHA), as in step 2 of module M00087.
28. trans-Hexadec-2-enoyl-CoA <=> Palmitoyl-CoA. Palmitoyl-CoA + NADP+ <=> trans-Hexadec-2-enoyl-CoA + NADPH + H+ (R01278, EC 1.3.1.38). Catalysed by mitochondrial enoyl-[acyl-carrier protein] reductase / trans-2-enoyl-CoA reductase: MECR.

Cholesterol biosynthesis, FPP => cholesterol (module M00101, complete in this genome):
1. trans,trans-Farnesyl diphosphate <=> Presqualene diphosphate. 2 trans,trans-Farnesyl diphosphate <=> Diphosphate + Presqualene diphosphate (R00702, EC 2.5.1.21). Catalysed by farnesyl-diphosphate farnesyltransferase: FDFT1 (117037967).
2. Presqualene diphosphate <=> Squalene. Presqualene diphosphate + NADPH + H+ <=> Diphosphate + Squalene + NADP+ (R02872, EC 2.5.1.21). Catalysed by farnesyl-diphosphate farnesyltransferase: FDFT1.
3. Squalene <=> (S)-2,3-Epoxysqualene. Squalene + Oxygen + [Reduced NADPH---hemoprotein reductase] <=> (S)-2,3-Epoxysqualene + [Oxidized NADPH---hemoprotein reductase] + H2O (R02874, EC 1.14.14.17). Catalysed by squalene monooxygenase: SQLE (117033653).
4. (S)-2,3-Epoxysqualene <=> Lanosterol (R03199, EC 5.4.99.7). Catalysed by lanosterol synthase: 117035290.
5. Lanosterol <=> 4,4-Dimethyl-5alpha-cholesta-8,14,24-trien-3beta-ol. Lanosterol + 3 [Reduced NADPH---hemoprotein reductase] + 3 Oxygen <=> 4,4-Dimethyl-5alpha-cholesta-8,14,24-trien-3beta-ol + Formate + 3 [Oxidized NADPH---hemoprotein reductase] + 4 H2O (R05640, EC 1.14.14.154). Catalysed by sterol 14alpha-demethylase: 117012423.
6. 4,4-Dimethyl-5alpha-cholesta-8,14,24-trien-3beta-ol <=> 14-Demethyllanosterol. 14-Demethyllanosterol + NADP+ <=> 4,4-Dimethyl-5alpha-cholesta-8,14,24-trien-3beta-ol + NADPH + H+ (R05639, EC 1.3.1.70). Catalysed by Delta14-sterol reductase: TM7SF2 (117030209); Delta14-sterol reductase (lamin-B receptor): LBR (117018607).
7. 14-Demethyllanosterol <=> 4alpha-Methylzymosterol-4-carboxylate. 14-Demethyllanosterol + 6 Ferrocytochrome b5 + 3 Oxygen + 6 H+ <=> 4alpha-Methylzymosterol-4-carboxylate + 6 Ferricytochrome b5 + 4 H2O (R07509, EC 1.14.18.9). Catalysed by methylsterol monooxygenase: MSMO1 (117038355).
8. 4alpha-Methylzymosterol-4-carboxylate <=> 3-Keto-4-methylzymosterol. 4alpha-Methylzymosterol-4-carboxylate + NADP+ <=> 3-Keto-4-methylzymosterol + NADPH + H+ + CO2 (R07494, EC 1.1.1.170). Catalysed by sterol-4alpha-carboxylate 3-dehydrogenase (decarboxylating): NSDHL (117030159).
9. 3-Keto-4-methylzymosterol <=> 4alpha-Methylzymosterol. 3-Keto-4-methylzymosterol + NADPH + H+ <=> 4alpha-Methylzymosterol + NADP+ (R07495, EC 1.1.1.270). Catalysed by 17beta-estradiol 17-dehydrogenase / 3beta-hydroxysteroid 3-dehydrogenase: HSD17B7 (117015421).
10. 4alpha-Methylzymosterol <=> 4alpha-Carboxy-5alpha-cholesta-8,24-dien-3beta-ol. 4alpha-Methylzymosterol + 6 Ferrocytochrome b5 + 3 Oxygen + 6 H+ <=> 4alpha-Carboxy-5alpha-cholesta-8,24-dien-3beta-ol + 6 Ferricytochrome b5 + 4 H2O (R12403, EC 1.14.18.9). Catalysed by methylsterol monooxygenase: MSMO1.
11. 4alpha-Carboxy-5alpha-cholesta-8,24-dien-3beta-ol <=> Zymosterone. 4alpha-Carboxy-5alpha-cholesta-8,24-dien-3beta-ol + NADP+ <=> Zymosterone + NADPH + H+ + CO2 (R12404, EC 1.1.1.170). Catalysed by sterol-4alpha-carboxylate 3-dehydrogenase (decarboxylating): NSDHL.
12. Zymosterone <=> Zymosterol. Zymosterone + NADPH + H+ <=> Zymosterol + NADP+ (R12405, EC 1.1.1.270). Catalysed by 17beta-estradiol 17-dehydrogenase / 3beta-hydroxysteroid 3-dehydrogenase: HSD17B7.
13. Zymosterol <=> 5alpha-Cholest-8-en-3beta-ol. Zymosterol + NADPH + H+ <=> 5alpha-Cholest-8-en-3beta-ol + NADP+ (R07498, EC 1.3.1.72). Catalysed by Delta24-sterol reductase: DHCR24 (117027025).
14. 5alpha-Cholest-8-en-3beta-ol <=> Lathosterol. Lathosterol <=> 5alpha-Cholest-8-en-3beta-ol (R03353, EC 5.3.3.5). Catalysed by cholestenol Delta-isomerase: EBP (117021656).
15. Lathosterol <=> 7-Dehydrocholesterol. Lathosterol + 2 Ferrocytochrome b5 + Oxygen + 2 H+ <=> 7-Dehydrocholesterol + 2 Ferricytochrome b5 + 2 H2O (R07215, EC 1.14.19.20). Catalysed by Delta7-sterol 5-desaturase: SC5D (117017665).
16. 7-Dehydrocholesterol <=> Cholesterol. Cholesterol + NAD+ <=> 7-Dehydrocholesterol + NADH + H+ (R01451, EC 1.3.1.21). Catalysed by 7-dehydrocholesterol reductase: DHCR7 (117030229). Alternatively: Cholesterol + NADP+ <=> 7-Dehydrocholesterol + NADPH + H+ (R01456, EC 1.3.1.21). Catalysed by 7-dehydrocholesterol reductase: DHCR7.
